One subsystem of Path2Models BMID000000141721, a genome-scale metabolic model of Thermoanaerobacter sp. (strain X513): 1 reaction and 1 gene.
The model assigns no subsystems; reactions are grouped by the KEGG pathway of their KEGG reaction, so a group may be only a fragment of its pathway. Arrows are two-way because the pipeline did not curate directions.

- 2,4-Diamino-6-nitrotoluene ⇌ 2,4-Diamino-6-hydroxylaminotoluene in the intracellular. R08034 (EC 1.12.7.2, 1.12.99.6, 1.2.7.1, 1.2.7.4, 1.2.99.2, 2.1.1.245), encoded by Thet_0615. KEGG R08034.

Subsystem: Nitrotoluene degradation